Pathway: Taurine and hypotaurine metabolism - Cronobacter sakazakii ATCC 29544
KEGG pathway csj00430
Organism: Cronobacter sakazakii ATCC 29544 (Prokaryotes > Bacteria > Enterobacteria > Cronobacter)
The steps and any description are KEGG's general ones. This genome's genes are matched to them by orthology.
Class: Metabolism > Metabolism of other amino acids

[Phosphate acetyltransferase-acetate kinase pathway, acetyl-CoA => acetate (module M00579, complete in this genome)]
Step 1: Acetyl-CoA <=> Acetyl phosphate. Acetyl-CoA + Orthophosphate <=> CoA + Acetyl phosphate (R00230, EC 2.3.1.8). Catalysed by phosphate acetyltransferase: CSK29544_02230.
Step 2: Acetyl phosphate <=> Acetate. ATP + Acetate <=> ADP + Acetyl phosphate (R00315, EC 2.7.2.1). Catalysed by acetate kinase: CSK29544_02231.

[Further reactions]
* Taurine => 5-L-Glutamyl-taurine. (5-L-Glutamyl)-peptide + Taurine <=> Peptide + 5-L-Glutamyl-taurine (R01687, EC 2.3.2.2). Catalysed by gamma-glutamyltranspeptidase / glutathione hydrolase: CSK29544_01189.
* Taurine => Aminoacetaldehyde + Sulfite. Taurine + 2-Oxoglutarate + Oxygen <=> Sulfite + Aminoacetaldehyde + Succinate + CO2 (R05320, EC 1.14.11.17). Catalysed by taurine dioxygenase: CSK29544_04215.

[Modules complete in this genome]
* Phosphate acetyltransferase-acetate kinase pathway, acetyl-CoA => acetate (M00579)
